Lysine biosynthesis in Streptococcus mutans
Subsystem of 1309.182 (emmamglass/ProbioticsAndWomensHealth), a genome-scale metabolic model of Streptococcus mutans. It holds 12 reactions and 19 genes.
The model file names no subsystems; reactions are grouped by the subsystem or pathway that their identifiers have in BiGG, VMH, KEGG or MetaCyc, so a group may be only a fragment of its pathway.
Identifiers like smu:SMU_900 are KEGG genes, often of other species, which seem to stand in for this genome's matching genes.

1. (S)-2,3,4,5-tetrahydropyridine-2,6-dicarboxylate:NAD(P)+ oxidoreductase (rxn27816_c), EC 1.3.1.26
   tetrahydrodipicolinate + NAD <-> Dihydrodipicolinate + NADH + H+  (cytosol)
   Genes: smu:SMU_900

2. (S)-2,3,4,5-tetrahydropyridine-2,6-dicarboxylate:NAD(P)+ oxidoreductase (rxn27815_c), EC 1.3.1.26
   NADP + tetrahydrodipicolinate <-> NADPH + H+ + Dihydrodipicolinate  (cytosol)
   Genes: smu:SMU_900

3. N-Succinyl-LL-2,6-diaminoheptanedioate amidohydrolase (rxn01973_c), EC 3.5.1.18
   N-Succinyl-L-2,6-diaminopimelate + H2O <-> Succinate + LL-2,6-Diaminopimelate  (cytosol)
   Genes: stc:str1127 or lacy:A4V08_35160 or smu:SMU_1940c

4. N6-Acetyl-LL-2,6-diaminoheptanedioate amidohydrolase (rxn01972_c), EC 3.5.1.47
   N-acetyl-LL-2,6-diaminopimelate + H2O <-> LL-2,6-Diaminopimelate + Acetate  (cytosol)
   Genes: smj:SMULJ23_1652

5. LL-2,6-Diaminoheptanedioate 2-epimerase (rxn01974_c), EC 5.1.1.7
   LL-2,6-Diaminopimelate <-> meso-2,6-Diaminopimelate  (cytosol)

6. DAP-decarboxylase (rxn27788_c), EC 4.1.1.20
   meso-2,6-Diaminopimelate + H+ -> L-Lysine + CO2  (cytosol)
   Genes: caer:CSV91_01285 or odi:ODI_R2449 or smut:SMUGS5_07785

7. Udp-N-Acetylmuramoyl-L-Alanyl-D-Glutamate:(L)-Meso-2,6-Diaminoheptanedioate Gamma-Ligase (Adp-Forming) (rxn02011_c), EC 6.3.2.13
   ATP + meso-2,6-Diaminopimelate + UDP-N-acetylmuramoyl-L-alanyl-D-glutamate -> UDP-N-acetylmuramoyl-L-alanyl-D-gamma-glutamyl-meso-2-6-diaminopimelate + ADP + Phosphate + H+  (cytosol)
   Genes: smur:BWP33_05770

8. UDP-N-acetylmuramoyl-L-alanyl-D-glutamyl-meso-2,6-diaminopimeloyl-D-alanyl-D-alanine synthetase (rxn13914_c), EC 6.3.2.10, 6.3.2.15
   Ala-Ala + UDP-N-acetylmuramoyl-L-alanyl-D-gamma-glutamyl-meso-2-6-diaminopimelate + ATP <-> UDP-N-acetylmuramoyl-L-alanyl-D-glutamyl-6-carboxy-L-lysyl-D-alanyl- D-alanine + ADP + Phosphate + H+  (cytosol)
   Genes: slac:SKTS_14590 or smut:SMUGS5_02650

9. 2-Aminoadipic Aminotransferase (rxn17384_c), EC 2.6.1.39
   L-2-Aminoadipate + 2-Oxoglutarate <-> 2-Oxoadipate + L-Glutamate  (cytosol)
   Genes: psor:RSJ16_02955 or dfg:B0537_08985 or gar:AOZ07_14605 or cad:Curi_c14420

10. N-Succinyl-L-2,6-Diaminoheptanedioate:2-Oxoglutarate Amino-Transferase (rxn03087_c), EC 2.6.1.17
   2-Oxoglutarate + N-Succinyl-L-2,6-diaminopimelate <-> N-Succinyl-L-2-amino-6-oxopimelate + L-Glutamate  (cytosol)
   Genes: bty:Btoyo_5013 or smut:SMUGS5_02935

11. Acetyl-L,L-diaminopimelate aminotransferase (rxn03086_c), EC 2.6.1.-
   2-Oxoglutarate + N-acetyl-LL-2,6-diaminopimelate <-> L-2-Acetamido-6-oxopimelate + L-Glutamate  (cytosol)
   Genes: smu:SMU_24

12. Succinyl-Coa:2,3,4,5-Tetrahydropyridine-2,6-Dicarboxylate N-Succinyltransferase (rxn03031_c), EC 2.3.1.117
   H2O + Succinyl-CoA + tetrahydrodipicolinate <-> N-Succinyl-L-2-amino-6-oxopimelate + CoA  (cytosol)
   Genes: smu:SMU_317